Cardiolipin Biosynthesis CL(22:5(7Z,10Z,13Z,16Z,19Z)/18:1(9Z)/22:5(7Z,10Z,13Z,16Z,19Z)/18:2(9Z,12Z)) (SMP0030092, PW030970)

Organism: Homo sapiens
Category: Metabolite Pathway / Metabolic

Reactions:
1. NADH + Dihydroxyacetone phosphate + Hydrogen Ion => NAD + Glycerol 3-phosphate; catalyst: Glycerol-3-phosphate dehydrogenase [NAD(+)], cytoplasmic (GPD1)
2. Clupanodonoyl-CoA + Glycerol 3-phosphate => Coenzyme A + LPA(22:5(7Z,10Z,13Z,16Z,19Z)/0:0); catalyst: Glycerol-3-phosphate acyltransferase 1, mitochondrial (GPAM)
3. Oleoyl-CoA + LPA(22:5(7Z,10Z,13Z,16Z,19Z)/0:0) => Coenzyme A + PA(22:5(7Z,10Z,13Z,16Z,19Z)/18:1(9Z)); catalyst: 1-acyl-sn-glycerol-3-phosphate acyltransferase epsilon (AGPAT5)
4. PA(22:5(7Z,10Z,13Z,16Z,19Z)/18:1(9Z)) + Cytidine triphosphate => CDP-DG(22:5(7Z,10Z,13Z,16Z,19Z)/18:1(9Z)) + Pyrophosphate; catalyst: Phosphatidate cytidylyltransferase 2 (CDS2); EC 2.7.7.41
5. CDP-DG(22:5(7Z,10Z,13Z,16Z,19Z)/18:1(9Z)) + Glycerol 3-phosphate => Cytidine monophosphate + PGP(22:5(7Z,10Z,13Z,16Z,19Z)/18:1(9Z)); catalyst: CDP-diacylglycerol--glycerol-3-phosphate 3-phosphatidyltransferase, mitochondrial (PGS1); EC 2.7.8.5
6. Water + PGP(22:5(7Z,10Z,13Z,16Z,19Z)/18:1(9Z)) => PG(22:5(7Z,10Z,13Z,16Z,19Z)/18:1(9Z)) + Phosphate; catalyst: Phosphatidylglycerophosphatase and protein-tyrosine phosphatase 1 (PTPMT1)
7. CDP-DG(22:5(7Z,10Z,13Z,16Z,19Z)/18:2(9Z,12Z)) + PG(22:5(7Z,10Z,13Z,16Z,19Z)/18:1(9Z)) => Cytidine monophosphate + CL(22:5(7Z,10Z,13Z,16Z,19Z)/18:1(9Z)/22:5(7Z,10Z,13Z,16Z,19Z)/18:2(9Z,12Z)); catalyst: Cardiolipin synthase (CRLS1)

Linked pathways:
Glycolysis via Dihydroxyacetone phosphate

Proteins:
Phosphatidate cytidylyltransferase 2 (CDS2, O95674); Cardiolipin synthase (CRLS1, Q9UJA2); CDP-diacylglycerol--glycerol-3-phosphate 3-phosphatidyltransferase, mitochondrial (PGS1, Q32NB8); Glycerol-3-phosphate acyltransferase 1, mitochondrial (GPAM, Q9HCL2); Glycerol-3-phosphate dehydrogenase [NAD(+)], cytoplasmic (GPD1, P21695); Phosphatidylglycerophosphatase and protein-tyrosine phosphatase 1 (PTPMT1, Q8WUK0); 1-acyl-sn-glycerol-3-phosphate acyltransferase epsilon (AGPAT5, Q9NUQ2)

Metabolites:
CDP-DG(22:5(7Z,10Z,13Z,16Z,19Z)/18:1(9Z)); CDP-DG(22:5(7Z,10Z,13Z,16Z,19Z)/18:2(9Z,12Z)); CL(22:5(7Z,10Z,13Z,16Z,19Z)/18:1(9Z)/22:5(7Z,10Z,13Z,16Z,19Z)/18:2(9Z,12Z)); Clupanodonoyl-CoA; Coenzyme A; Cytidine monophosphate; Cytidine triphosphate; Dihydroxyacetone phosphate; Glycerol 3-phosphate; Hydrogen Ion; LPA(22:5(7Z,10Z,13Z,16Z,19Z)/0:0); NAD; NADH; Oleoyl-CoA; PA(22:5(7Z,10Z,13Z,16Z,19Z)/18:1(9Z)); PG(22:5(7Z,10Z,13Z,16Z,19Z)/18:1(9Z)); PGP(22:5(7Z,10Z,13Z,16Z,19Z)/18:1(9Z)); Phosphate; Pyrophosphate; Water

Description:
Cardiolipin (CL) is an important component of the inner mitochondrial membrane where it constitutes about 20% of the total lipid composition. It is essential for the optimal function of numerous enzymes that are involved in mitochondrial energy metabolism. (Wikipedia) Cardiolipin biosynthesis occurs mainly in the mitochondria, but there also exists an alternative synthesis route for CDP-diacylglycerol that takes place in the endoplasmic reticulum. This second route may supplement this pathway. All membrane-localized enzymes are coloured dark green in the image. First, dihydroxyacetone phosphate (or glycerone phosphate) from glycolysis is used by the cytosolic enzyme glycerol-3-phosphate dehydrogenase [NAD(+)] to synthesize sn-glycerol 3-phosphate. Second, the mitochondrial outer membrane enzyme glycerol-3-phosphate acyltransferase esterifies an acyl-group to the sn-1 position of sn-glycerol 3-phosphate to form 1-acyl-sn-glycerol 3-phosphate (lysophosphatidic acid or LPA). Third, the enzyme 1-acyl-sn-glycerol-3-phosphate acyltransferase converts LPA into phosphatidic acid (PA or 1,2-diacyl-sn-glycerol 3-phosphate) by esterifying an acyl-group to the sn-2 position of the glycerol backbone. PA is then transferred to the inner mitochondrial membrane to continue cardiolipin synthesis. Fourth, magnesium-dependent phosphatidate cytidylyltransferase catalyzes the conversion of PA into CDP-diacylglycerol. Fifth, CDP-diacylglycerol--glycerol-3-phosphate 3-phosphatidyltransferase synthesizes phosphatidylglycerophosphate (PGP). Sixth, phosphatidylglycerophosphatase and protein-tyrosine phosphatase dephosphorylates PGP to form phosphatidylglycerol (PG). Last, cardiolipin synthase catalyzes the synthesis of cardiolipin by transferring a phosphatidyl group from a second CDP-diacylglycerol to PG. It requires a divalent metal cation cofactor.

References:
PMID 16678169, PMID 21173190, PMID 22409430, PMID 18238778, PMID 16460752, PMID 24549054, PMID 7772607, PMID 14702039, PMID 17974005